# De Novo Triacylglycerol Biosynthesis TG(20:1(11Z)/18:1(9Z)/18:3(6Z,9Z,12Z)) (SMP0155410)

Organism: Bos taurus
Category: Metabolite Pathway / Metabolic
Propagated by homology from SMP0022730

## Summary
A triglyceride (TG, triacylglycerol, TAG, or triacylglyceride) is an ester derived from glycerol and three fatty acids. Triglycerides are the main constituents of body fat in humans and other animals, as well as vegetable fat. They are also present in the blood to enable the bidirectional transference of adipose fat and blood glucose from the liver, and are a major component of human skin oils. (Wikipedia) De novo biosynthesis of triglycerides is also known as the phosphatidic acid pathway, and it is mainly associated with the liver and adipose tissue. All membrane-localized enzymes are coloured dark green in the image. First, dihydroxyacetone phosphate (or glycerone phosphate) from glycolysis is used by the cytosolic enzyme glycerol-3-phosphate dehydrogenase [NAD(+)] to synthesize sn-glycerol 3-phosphate. Second, the mitochondrial outer membrane enzyme glycerol-3-phosphate acyltransferase esterifies an acyl-group to the sn-1 position of sn-glycerol 3-phosphate to form 1-acyl-sn-glycerol 3-phosphate (lysophosphatidic acid or LPA). The next three steps are localized to the endoplasmic reticulum membrane. The enzyme 1-acyl-sn-glycerol-3-phosphate acyltransferase converts LPA into phosphatidic acid (1,2-diacyl-sn-glycerol 3-phosphate) by esterifying an acyl-group to the sn-2 position of the glycerol backbone. Next, magnesium-dependent phosphatidate phosphatase catalyzes the conversion of phosphatidic acid into diacylglycerol. Last, the enzyme diacylglycerol O-acyltransferase synthesizes triacylglycerol from diacylglycerol and a fatty acyl-CoA.

## Proteins
Glycerol-3-phosphate dehydrogenase [NAD(+)], cytoplasmic (GPD1, Q5EA88)

## Metabolites
Coenzyme A; DG(20:1(11Z)/18:1(9Z)/0:0); Dihydroxyacetone phosphate; Glycerol 3-phosphate; Gondoyl-CoA; Hydrogen Ion; LysoPA(20:1(11Z)/0:0); NAD; NADH; Oleoyl-CoA; PA(20:1(11Z)/18:1(9Z)); Phosphate; TG(20:1(11Z)/18:1(9Z)/18:3(6Z,9Z,12Z)); Water; γ-Linolenoyl-CoA

## Reactions among these elements
1. Dihydroxyacetone phosphate + NADH => Glycerol 3-phosphate + NAD; catalysed by Glycerol-3-phosphate dehydrogenase [NAD(+)], cytoplasmic (GPD1)
2. Gondoyl-CoA + Glycerol 3-phosphate => Coenzyme A + LysoPA(20:1(11Z)/0:0); catalysed by Glycerol-3-phosphate acyltransferase (GNPAT)
3. LysoPA(20:1(11Z)/0:0) + Oleoyl-CoA => Coenzyme A + PA(20:1(11Z)/18:1(9Z)); catalysed by 1-Acyl-sn-glycerol-3-phosphate acyltransferase
4. PA(20:1(11Z)/18:1(9Z)) + Water => DG(20:1(11Z)/18:1(9Z)/0:0) + Phosphate; catalysed by Phosphatidate phosphatase
5. DG(20:1(11Z)/18:1(9Z)/0:0) + γ-Linolenoyl-CoA => TG(20:1(11Z)/18:1(9Z)/18:3(6Z,9Z,12Z)) + Coenzyme A; catalysed by Diacylglycerol O-acyltransferase

## References
PMID 16305752, PMID 16276094, PMID 11860120, PMID 19393038, PMID 11827942, PMID 12077321